# DNA replication - Citrobacter sp. CFNIH10
KEGG pathway cir03030
Organism: Citrobacter sp. CFNIH10 (Prokaryotes > Bacteria > Enterobacteria > Citrobacter)
The steps and any description are KEGG's general ones. This genome's genes are matched to them by orthology.
Class: Genetic Information Processing > Replication and repair

Genes
- C2U53_25335: DNA polymerase III subunit theta [K02345; EC 2.7.7.7]
- C2U53_24285: DNA polymerase III subunit theta [K02345; EC 2.7.7.7]
- C2U53_01165: DNA polymerase III subunit theta [K02345; EC 2.7.7.7]
- C2U53_03795: DNA polymerase III subunit epsilon [K02342; EC 2.7.7.7]
- C2U53_00220: 3'-5' exonuclease [K02342; EC 2.7.7.7]
- C2U53_03965: DNA polymerase III subunit alpha [K02337; EC 2.7.7.7]
- C2U53_16000: DNA polymerase III subunit gamma/tau [K02343; EC 2.7.7.7]
- holB (C2U53_20520): DNA polymerase III subunit delta' [K02341; EC 2.7.7.7]
- C2U53_16770: DNA polymerase III subunit delta [K02340; EC 2.7.7.7]
- C2U53_13775: DNA polymerase III subunit psi [K02344; EC 2.7.7.7]
- C2U53_13180: DNA polymerase III subunit chi [K02339; EC 2.7.7.7]
- C2U53_01945: DNA polymerase III subunit beta [K02338; EC 2.7.7.7]
- C2U53_09675: DNA polymerase III subunit beta [K02338; EC 2.7.7.7]
- C2U53_24630: helicase [K02314; EC 5.6.2.3]
- C2U53_11825: replicative DNA helicase DnaB [K02314; EC 5.6.2.3]
- C2U53_19150: helicase [K02314; EC 5.6.2.3]
- C2U53_02425: replicative DNA helicase [K02314; EC 5.6.2.3]
- C2U53_06025: DNA primase [K02316; EC 2.7.7.101]
- C2U53_01905: single-stranded DNA-binding protein [K03111]
- C2U53_11855: single-stranded DNA-binding protein SSB1 [K03111]
- C2U53_00030: single-stranded DNA-binding protein [K03111]
- C2U53_01155: single-stranded DNA-binding protein [K03111]
- C2U53_03800: ribonuclease HI [K03469; EC 3.1.26.4]
- C2U53_03970: ribonuclease HII [K03470; EC 3.1.26.4]
- C2U53_10490: DNA polymerase I [K02335; EC 2.7.7.7]
- C2U53_09215: NAD-dependent DNA ligase LigB [K01972; EC 6.5.1.2]
- ligA (C2U53_28410): NAD-dependent DNA ligase LigA [K01972; EC 6.5.1.2]
